ecModel_batch (SysBioChalmers/EnzymeConstrained_humanModels): Carnitine shuttle (endoplasmic reticular) (part 1 of 2)
Organism: Homo sapiens
293 reactions and 6 genes.

reaction | equation | compartment | EC | gene rule | PMID
HMR_2778 | L-carnitine [cytosol] + O-acetylcarnitine [endoplasmic reticulum] → L-carnitine [endoplasmic reticulum] + O-acetylcarnitine [cytosol] | several | - | SLC22A5 | -
HMR_2825 | L-carnitine [endoplasmic reticulum] + L-oleoylcarnitine [cytosol] → L-carnitine [cytosol] + L-oleoylcarnitine [endoplasmic reticulum] | several | - | SLC22A5 | -
HMR_2783 | L-carnitine [cytosol] + malonyl-carnitin [endoplasmic reticulum] → L-carnitine [endoplasmic reticulum] + malonyl-carnitin [cytosol] | several | - | SLC25A20 or SLC25A29 | -
HMR_2829 | (9E)-octadecenoylcarnitine [cytosol] + L-carnitine [endoplasmic reticulum] → (9E)-octadecenoylcarnitine [endoplasmic reticulum] + L-carnitine [cytosol] | several | - | SLC22A5 | -
(No1) | (9E)-octadecenoylcarnitine [endoplasmic reticulum] + CoA [endoplasmic reticulum] + 7.215e-06 prot_P43155 [extracellular] → (9E)-octadecenoyl-CoA [endoplasmic reticulum] + L-carnitine [endoplasmic reticulum] | several | - | CRAT | -
HMR_2833 | (6Z,9Z)-octadecadienoylcarnitine [cytosol] + L-carnitine [endoplasmic reticulum] → (6Z,9Z)-octadecadienoylcarnitine [endoplasmic reticulum] + L-carnitine [cytosol] | several | - | SLC22A5 | -
(No1) | (6Z,9Z)-octadecadienoylcarnitine [endoplasmic reticulum] + CoA [endoplasmic reticulum] + 7.215e-06 prot_P43155 [extracellular] → (6Z,9Z)-octadecadienoyl-CoA [endoplasmic reticulum] + L-carnitine [endoplasmic reticulum] | several | - | CRAT | -
HMR_2845 | (8Z,11Z)-eicosadienoylcarnitine [cytosol] + L-carnitine [endoplasmic reticulum] → (8Z,11Z)-eicosadienoylcarnitine [endoplasmic reticulum] + L-carnitine [cytosol] | several | - | SLC22A5 | -
(reversible) | (8Z,11Z)-eicosadienoylcarnitine [endoplasmic reticulum] + L-carnitine [cytosol] → (8Z,11Z)-eicosadienoylcarnitine [cytosol] + L-carnitine [endoplasmic reticulum] | several | - | SLC22A5 | -
HMR_2847 | (5Z,8Z,11Z)-eicosatrienoylcarnitine [cytosol] + L-carnitine [endoplasmic reticulum] → (5Z,8Z,11Z)-eicosatrienoylcarnitine [endoplasmic reticulum] + L-carnitine [cytosol] | several | - | SLC22A5 | -
(reversible) | (5Z,8Z,11Z)-eicosatrienoylcarnitine [endoplasmic reticulum] + L-carnitine [cytosol] → (5Z,8Z,11Z)-eicosatrienoylcarnitine [cytosol] + L-carnitine [endoplasmic reticulum] | several | - | SLC22A5 | -
HMR 2861 | (6Z,9Z,12Z,15Z)-octadecatetraenoylcarnitine [cytosol] + L-carnitine [endoplasmic reticulum] → (6Z,9Z,12Z,15Z)-octadecatetraenoylcarnitine [endoplasmic reticulum] + L-carnitine [cytosol] | several | - | SLC22A5 | -
(reversible) | (6Z,9Z,12Z,15Z)-octadecatetraenoylcarnitine [endoplasmic reticulum] + L-carnitine [cytosol] → (6Z,9Z,12Z,15Z)-octadecatetraenoylcarnitine [cytosol] + L-carnitine [endoplasmic reticulum] | several | - | SLC22A5 | -
HMR_2863 | (8Z,11Z,14Z,17Z)-eicosatetraenoylcarnitine [cytosol] + L-carnitine [endoplasmic reticulum] → (8Z,11Z,14Z,17Z)-eicosatetraenoylcarnitine [endoplasmic reticulum] + L-carnitine [cytosol] | several | - | SLC22A5 | -
(reversible) | (8Z,11Z,14Z,17Z)-eicosatetraenoylcarnitine [endoplasmic reticulum] + L-carnitine [cytosol] → (8Z,11Z,14Z,17Z)-eicosatetraenoylcarnitine [cytosol] + L-carnitine [endoplasmic reticulum] | several | - | SLC22A5 | -
HMR 2865 | (5Z,8Z,11Z,14Z,17Z)-eicosapentaenoylcarnitine [cytosol] + L-carnitine [endoplasmic reticulum] → (5Z,8Z,11Z,14Z,17Z)-eicosapentaenoylcarnitine [endoplasmic reticulum] + L-carnitine [cytosol] | several | - | SLC22A5 | -
(reversible) | (5Z,8Z,11Z,14Z,17Z)-eicosapentaenoylcarnitine [endoplasmic reticulum] + L-carnitine [cytosol] → (5Z,8Z,11Z,14Z,17Z)-eicosapentaenoylcarnitine [cytosol] + L-carnitine [endoplasmic reticulum] | several | - | SLC22A5 | -
HMR_2867 | (7Z,10Z,13Z,16Z,19Z)-docosapentaenoylcarnitine [cytosol] + L-carnitine [endoplasmic reticulum] → (7Z,10Z,13Z,16Z,19Z)-docosapentaenoylcarnitine [endoplasmic reticulum] + L-carnitine [cytosol] | several | - | SLC22A5 | -
(reversible) | (7Z,10Z,13Z,16Z,19Z)-docosapentaenoylcarnitine [endoplasmic reticulum] + L-carnitine [cytosol] → (7Z,10Z,13Z,16Z,19Z)-docosapentaenoylcarnitine [cytosol] + L-carnitine [endoplasmic reticulum] | several | - | SLC22A5 | -
HMR_2871 | (11Z,14Z,17Z)-eicosatrienoylcarnitine [cytosol] + L-carnitine [endoplasmic reticulum] → (11Z,14Z,17Z)-eicosatrienoylcarnitine [endoplasmic reticulum] + L-carnitine [cytosol] | several | - | SLC22A5 | -
(reversible) | (11Z,14Z,17Z)-eicosatrienoylcarnitine [endoplasmic reticulum] + L-carnitine [cytosol] → (11Z,14Z,17Z)-eicosatrienoylcarnitine [cytosol] + L-carnitine [endoplasmic reticulum] | several | - | SLC22A5 | -
HMR_2873 | 13,16,19-docosatrienoylcarnitine [cytosol] + L-carnitine [endoplasmic reticulum] → 13,16,19-docosatrienoylcarnitine [endoplasmic reticulum] + L-carnitine [cytosol] | several | - | SLC22A5 | -
(reversible) | 13,16,19-docosatrienoylcarnitine [endoplasmic reticulum] + L-carnitine [cytosol] → 13,16,19-docosatrienoylcarnitine [cytosol] + L-carnitine [endoplasmic reticulum] | several | - | SLC22A5 | -
HMR_2875 | 10,13,16,19-docosatetraenoylcarnitine [cytosol] + L-carnitine [endoplasmic reticulum] → 10,13,16,19-docosatetraenoylcarnitine [endoplasmic reticulum] + L-carnitine [cytosol] | several | - | SLC22A5 | -
(reversible) | 10,13,16,19-docosatetraenoylcarnitine [endoplasmic reticulum] + L-carnitine [cytosol] → 10,13,16,19-docosatetraenoylcarnitine [cytosol] + L-carnitine [endoplasmic reticulum] | several | - | SLC22A5 | -
HMR_2878 | 12,15,18,21-tetracosatetraenoylcarnitine [cytosol] + L-carnitine [endoplasmic reticulum] → 12,15,18,21-tetracosatetraenoylcarnitine [endoplasmic reticulum] + L-carnitine [cytosol] | several | - | SLC22A5 | -
(reversible) | 12,15,18,21-tetracosatetraenoylcarnitine [endoplasmic reticulum] + L-carnitine [cytosol] → 12,15,18,21-tetracosatetraenoylcarnitine [cytosol] + L-carnitine [endoplasmic reticulum] | several | - | SLC22A5 | -
HMR_2898 | (4Z,7Z,10Z,13Z,16Z)-docosapentaenoylcarnitine [cytosol] + L-carnitine [endoplasmic reticulum] → (4Z,7Z,10Z,13Z,16Z)-docosapentaenoylcarnitine [endoplasmic reticulum] + L-carnitine [cytosol] | several | - | SLC22A5 | -
(reversible) | (4Z,7Z,10Z,13Z,16Z)-docosapentaenoylcarnitine [endoplasmic reticulum] + L-carnitine [cytosol] → (4Z,7Z,10Z,13Z,16Z)-docosapentaenoylcarnitine [cytosol] + L-carnitine [endoplasmic reticulum] | several | - | SLC22A5 | -
HMR_2902 | (13Z,16Z)-docosadienoylcarnitine [cytosol] + L-carnitine [endoplasmic reticulum] → (13Z,16Z)-docosadienoylcarnitine [endoplasmic reticulum] + L-carnitine [cytosol] | several | - | SLC22A5 | -
(reversible) | (13Z,16Z)-docosadienoylcarnitine [endoplasmic reticulum] + L-carnitine [cytosol] → (13Z,16Z)-docosadienoylcarnitine [cytosol] + L-carnitine [endoplasmic reticulum] | several | - | SLC22A5 | -
HMR_2904 | 10,13,16-docosatrienoylcarnitine [cytosol] + L-carnitine [endoplasmic reticulum] → 10,13,16-docosatrienoylcarnitine [endoplasmic reticulum] + L-carnitine [cytosol] | several | - | SLC22A5 | -
(reversible) | 10,13,16-docosatrienoylcarnitine [endoplasmic reticulum] + L-carnitine [cytosol] → 10,13,16-docosatrienoylcarnitine [cytosol] + L-carnitine [endoplasmic reticulum] | several | - | SLC22A5 | -
HMR_2913 | (15Z)-tetracosenoylcarnitine [cytosol] + L-carnitine [endoplasmic reticulum] → (15Z)-tetracosenoylcarnitine [endoplasmic reticulum] + L-carnitine [cytosol] | several | - | SLC22A5 | -
(reversible) | (15Z)-tetracosenoylcarnitine [endoplasmic reticulum] + L-carnitine [cytosol] → (15Z)-tetracosenoylcarnitine [cytosol] + L-carnitine [endoplasmic reticulum] | several | - | SLC22A5 | -
(reversible) (arm) | (15Z)-tetracosenoylcarnitine + CoA → pmet_HMR_2912_REV | cytosol | - | CPT1A or CPT1B | -
(reversible) (No1) | 0.0057438 prot_P50416 [extracellular] + pmet_HMR_2912_REV [cytosol] → (15Z)-tetracosenoyl-CoA [cytosol] + L-carnitine [cytosol] | several | - | CPT1A | -
(arm) | (15Z)-tetracosenoyl-CoA + L-carnitine → pmet_HMR_2912 | cytosol | - | CPT1A or CPT1B | -
(No1) | 0.0057438 prot_P50416 [extracellular] + pmet_HMR_2912 [cytosol] → (15Z)-tetracosenoylcarnitine [cytosol] + CoA [cytosol] | several | - | CPT1A | -
(No2) | 0.0057438 prot_Q92523 [extracellular] + pmet_HMR_2912 [cytosol] → (15Z)-tetracosenoylcarnitine [cytosol] + CoA [cytosol] | several | - | CPT1B | -
HMR_2787 | dodecanoylcarnitine [endoplasmic reticulum] + L-carnitine [cytosol] → dodecanoylcarnitine [cytosol] + L-carnitine [endoplasmic reticulum] | several | - | SLC22A5 | -
(reversible) | dodecanoylcarnitine [cytosol] + L-carnitine [endoplasmic reticulum] → dodecanoylcarnitine [endoplasmic reticulum] + L-carnitine [cytosol] | several | - | SLC22A5 | -
(No1) | CoA [endoplasmic reticulum] + dodecanoylcarnitine [endoplasmic reticulum] + 7.215e-06 prot_P43155 [extracellular] → lauroyl-CoA [endoplasmic reticulum] + L-carnitine [endoplasmic reticulum] | several | - | CRAT | -
(reversible) (No1) | lauroyl-CoA [endoplasmic reticulum] + L-carnitine [endoplasmic reticulum] + 7.215e-06 prot_P43155 [extracellular] → CoA [endoplasmic reticulum] + dodecanoylcarnitine [endoplasmic reticulum] | several | - | CRAT | -
HMR_2922 | (9Z,12Z,15Z,18Z,21Z)-tetracosapentaenoylcarnitine [cytosol] + L-carnitine [endoplasmic reticulum] → (9Z,12Z,15Z,18Z,21Z)-tetracosapentaenoylcarnitine [endoplasmic reticulum] + L-carnitine [cytosol] | several | - | SLC22A5 | -
(reversible) | (9Z,12Z,15Z,18Z,21Z)-tetracosapentaenoylcarnitine [endoplasmic reticulum] + L-carnitine [cytosol] → (9Z,12Z,15Z,18Z,21Z)-tetracosapentaenoylcarnitine [cytosol] + L-carnitine [endoplasmic reticulum] | several | - | SLC22A5 | -
(reversible) (arm) | (9Z,12Z,15Z,18Z,21Z)-tetracosapentaenoylcarnitine + CoA → pmet_HMR_2921_REV | cytosol | - | CPT1A or CPT1B | -
(reversible) (No1) | 0.0057438 prot_P50416 [extracellular] + pmet_HMR_2921_REV [cytosol] → (9Z,12Z,15Z,18Z,21Z)-tetracosapentaenoyl-CoA [cytosol] + L-carnitine [cytosol] | several | - | CPT1A | -
(arm) | (9Z,12Z,15Z,18Z,21Z)-tetracosapentaenoyl-CoA + L-carnitine → pmet_HMR_2921 | cytosol | - | CPT1A or CPT1B | -
(No1) | 0.0057438 prot_P50416 [extracellular] + pmet_HMR_2921 [cytosol] → (9Z,12Z,15Z,18Z,21Z)-tetracosapentaenoylcarnitine [cytosol] + CoA [cytosol] | several | - | CPT1A | -
(No2) | 0.0057438 prot_Q92523 [extracellular] + pmet_HMR_2921 [cytosol] → (9Z,12Z,15Z,18Z,21Z)-tetracosapentaenoylcarnitine [cytosol] + CoA [cytosol] | several | - | CPT1B | -
HMR_2789 | L-carnitine [cytosol] + tridecanoylcarnitine [endoplasmic reticulum] → L-carnitine [endoplasmic reticulum] + tridecanoylcarnitine [cytosol] | several | - | SLC22A5 | -
HMR_2925 | (9Z,12Z,15Z,18Z)-tetracosatetraenoylcarnitine [cytosol] + L-carnitine [endoplasmic reticulum] → (9Z,12Z,15Z,18Z)-tetracosatetraenoylcarnitine [endoplasmic reticulum] + L-carnitine [cytosol] | several | - | SLC22A5 | -
(reversible) | (9Z,12Z,15Z,18Z)-tetracosatetraenoylcarnitine [endoplasmic reticulum] + L-carnitine [cytosol] → (9Z,12Z,15Z,18Z)-tetracosatetraenoylcarnitine [cytosol] + L-carnitine [endoplasmic reticulum] | several | - | SLC22A5 | -
(reversible) (arm) | (9Z,12Z,15Z,18Z)-tetracosatetraenoylcarnitine + CoA → pmet_HMR_2924_REV | cytosol | - | CPT1A or CPT1B | -
(reversible) (No1) | 0.0057438 prot_P50416 [extracellular] + pmet_HMR_2924_REV [cytosol] → (9Z,12Z,15Z,18Z)-tetracosatetraenoyl-CoA [cytosol] + L-carnitine [cytosol] | several | - | CPT1A | -
(arm) | (9Z,12Z,15Z,18Z)-tetracosatetraenoyl-CoA + L-carnitine → pmet_HMR_2924 | cytosol | - | CPT1A or CPT1B | -
(No1) | 0.0057438 prot_P50416 [extracellular] + pmet_HMR_2924 [cytosol] → (9Z,12Z,15Z,18Z)-tetracosatetraenoylcarnitine [cytosol] + CoA [cytosol] | several | - | CPT1A | -
(No2) | 0.0057438 prot_Q92523 [extracellular] + pmet_HMR_2924 [cytosol] → (9Z,12Z,15Z,18Z)-tetracosatetraenoylcarnitine [cytosol] + CoA [cytosol] | several | - | CPT1B | -
HMR_2791 | L-carnitine [cytosol] + tetradecanoylcarnitine [endoplasmic reticulum] → L-carnitine [endoplasmic reticulum] + tetradecanoylcarnitine [cytosol] | several | - | SLC22A5 | -
HMR_2928 | (6Z,9Z,12Z,15Z,18Z)-tetracosapentaenoylcarnitine [cytosol] + L-carnitine [endoplasmic reticulum] → (6Z,9Z,12Z,15Z,18Z)-tetracosapentaenoylcarnitine [endoplasmic reticulum] + L-carnitine [cytosol] | several | - | SLC22A5 | -
(reversible) | (6Z,9Z,12Z,15Z,18Z)-tetracosapentaenoylcarnitine [endoplasmic reticulum] + L-carnitine [cytosol] → (6Z,9Z,12Z,15Z,18Z)-tetracosapentaenoylcarnitine [cytosol] + L-carnitine [endoplasmic reticulum] | several | - | SLC22A5 | -
(reversible) (arm) | (6Z,9Z,12Z,15Z,18Z)-tetracosapentaenoylcarnitine + CoA → pmet_HMR_2927_REV | cytosol | - | CPT1A or CPT1B | -
(reversible) (No1) | 0.0057438 prot_P50416 [extracellular] + pmet_HMR_2927_REV [cytosol] → (6Z,9Z,12Z,15Z,18Z)-tetracosapentaenoyl-CoA [cytosol] + L-carnitine [cytosol] | several | - | CPT1A | -
(arm) | (6Z,9Z,12Z,15Z,18Z)-tetracosapentaenoyl-CoA + L-carnitine → pmet_HMR_2927 | cytosol | - | CPT1A or CPT1B | -
(No1) | 0.0057438 prot_P50416 [extracellular] + pmet_HMR_2927 [cytosol] → (6Z,9Z,12Z,15Z,18Z)-tetracosapentaenoylcarnitine [cytosol] + CoA [cytosol] | several | - | CPT1A | -
(No2) | 0.0057438 prot_Q92523 [extracellular] + pmet_HMR_2927 [cytosol] → (6Z,9Z,12Z,15Z,18Z)-tetracosapentaenoylcarnitine [cytosol] + CoA [cytosol] | several | - | CPT1B | -
HMR_2793 | L-carnitine [cytosol] + tetradecenoylcarnitine(5) [endoplasmic reticulum] → L-carnitine [endoplasmic reticulum] + tetradecenoylcarnitine(5) [cytosol] | several | - | SLC22A5 | -
HMR_2931 | (6Z,9Z,12Z,15Z,18Z,21Z)-tetracosahexaenoylcarnitine [cytosol] + L-carnitine [endoplasmic reticulum] → (6Z,9Z,12Z,15Z,18Z,21Z)-tetracosahexaenoylcarnitine [endoplasmic reticulum] + L-carnitine [cytosol] | several | - | SLC22A5 | -
(reversible) | (6Z,9Z,12Z,15Z,18Z,21Z)-tetracosahexaenoylcarnitine [endoplasmic reticulum] + L-carnitine [cytosol] → (6Z,9Z,12Z,15Z,18Z,21Z)-tetracosahexaenoylcarnitine [cytosol] + L-carnitine [endoplasmic reticulum] | several | - | SLC22A5 | -
(reversible) (arm) | (6Z,9Z,12Z,15Z,18Z,21Z)-tetracosahexaenoylcarnitine + CoA → pmet_HMR_2930_REV | cytosol | - | CPT1A or CPT1B | -
(reversible) (No1) | 0.0057438 prot_P50416 [extracellular] + pmet_HMR_2930_REV [cytosol] → (6Z,9Z,12Z,15Z,18Z,21Z)-tetracosahexaenoyl-CoA [cytosol] + L-carnitine [cytosol] | several | - | CPT1A | -
(arm) | (6Z,9Z,12Z,15Z,18Z,21Z)-tetracosahexaenoyl-CoA + L-carnitine → pmet_HMR_2930 | cytosol | - | CPT1A or CPT1B | -
(No1) | 0.0057438 prot_P50416 [extracellular] + pmet_HMR_2930 [cytosol] → (6Z,9Z,12Z,15Z,18Z,21Z)-tetracosahexaenoylcarnitine [cytosol] + CoA [cytosol] | several | - | CPT1A | -
(No2) | 0.0057438 prot_Q92523 [extracellular] + pmet_HMR_2930 [cytosol] → (6Z,9Z,12Z,15Z,18Z,21Z)-tetracosahexaenoylcarnitine [cytosol] + CoA [cytosol] | several | - | CPT1B | -
HMR_2795 | L-carnitine [cytosol] + tetradecenoylcarnitine(7) [endoplasmic reticulum] → L-carnitine [endoplasmic reticulum] + tetradecenoylcarnitine(7) [cytosol] | several | - | SLC22A5 | -
(reversible) | L-carnitine [endoplasmic reticulum] + O-acetylcarnitine [cytosol] → L-carnitine [cytosol] + O-acetylcarnitine [endoplasmic reticulum] | several | - | SLC22A5 | -
HMR_2797 | L-carnitine [cytosol] + tetradecenoylcarnitine(9) [endoplasmic reticulum] → L-carnitine [endoplasmic reticulum] + tetradecenoylcarnitine(9) [cytosol] | several | - | SLC22A5 | -
(reversible) | L-carnitine [endoplasmic reticulum] + malonyl-carnitin [cytosol] → L-carnitine [cytosol] + malonyl-carnitin [endoplasmic reticulum] | several | - | SLC25A20 or SLC25A29 | -
HMR_2799 | L-carnitine [cytosol] + pentadecanoylcarnitine [endoplasmic reticulum] → L-carnitine [endoplasmic reticulum] + pentadecanoylcarnitine [cytosol] | several | - | SLC22A5 | -
(reversible) | L-carnitine [endoplasmic reticulum] + tridecanoylcarnitine [cytosol] → L-carnitine [cytosol] + tridecanoylcarnitine [endoplasmic reticulum] | several | - | SLC22A5 | -
HMR_2801 | L-carnitine [cytosol] + L-palmitoylcarnitine [endoplasmic reticulum] → L-carnitine [endoplasmic reticulum] + L-palmitoylcarnitine [cytosol] | several | - | SLC22A5 | -
(reversible) | L-carnitine [endoplasmic reticulum] + tetradecanoylcarnitine [cytosol] → L-carnitine [cytosol] + tetradecanoylcarnitine [endoplasmic reticulum] | several | - | SLC22A5 | -
HMR_2805 | hexadecenoylcarnitine(9) [endoplasmic reticulum] + L-carnitine [cytosol] → hexadecenoylcarnitine(9) [cytosol] + L-carnitine [endoplasmic reticulum] | several | - | SLC22A5 | -
(reversible) | hexadecenoylcarnitine(9) [cytosol] + L-carnitine [endoplasmic reticulum] → hexadecenoylcarnitine(9) [endoplasmic reticulum] + L-carnitine [cytosol] | several | - | SLC22A5 | -
(reversible) (No1) | CoA [endoplasmic reticulum] + hexadecenoylcarnitine(9) [endoplasmic reticulum] + 7.215e-06 prot_P43155 [extracellular] → 7-hexadecenoyl-CoA [endoplasmic reticulum] + L-carnitine [endoplasmic reticulum] | several | - | CRAT | -
(No1) | 7-hexadecenoyl-CoA [endoplasmic reticulum] + L-carnitine [endoplasmic reticulum] + 7.215e-06 prot_P43155 [extracellular] → CoA [endoplasmic reticulum] + hexadecenoylcarnitine(9) [endoplasmic reticulum] | several | - | CRAT | -
(reversible) | L-carnitine [endoplasmic reticulum] + tetradecenoylcarnitine(5) [cytosol] → L-carnitine [cytosol] + tetradecenoylcarnitine(5) [endoplasmic reticulum] | several | - | SLC22A5 | -
HMR_2807 | L-carnitine [cytosol] + palmitoleoyl-carnitine [endoplasmic reticulum] → L-carnitine [endoplasmic reticulum] + palmitoleoyl-carnitine [cytosol] | several | - | SLC22A5 | -
(reversible) | L-carnitine [endoplasmic reticulum] + tetradecenoylcarnitine(7) [cytosol] → L-carnitine [cytosol] + tetradecenoylcarnitine(7) [endoplasmic reticulum] | several | - | SLC22A5 | -
HMR_2811 | heptadecanoylcarnitine [endoplasmic reticulum] + L-carnitine [cytosol] → heptadecanoylcarnitine [cytosol] + L-carnitine [endoplasmic reticulum] | several | - | SLC22A5 | -
(reversible) | heptadecanoylcarnitine [cytosol] + L-carnitine [endoplasmic reticulum] → heptadecanoylcarnitine [endoplasmic reticulum] + L-carnitine [cytosol] | several | - | SLC22A5 | -
(No1) | CoA [endoplasmic reticulum] + heptadecanoylcarnitine [endoplasmic reticulum] + 7.215e-06 prot_P43155 [extracellular] → heptadecanoyl-CoA [endoplasmic reticulum] + L-carnitine [endoplasmic reticulum] | several | - | CRAT | -
(reversible) (No1) | heptadecanoyl-CoA [endoplasmic reticulum] + L-carnitine [endoplasmic reticulum] + 7.215e-06 prot_P43155 [extracellular] → CoA [endoplasmic reticulum] + heptadecanoylcarnitine [endoplasmic reticulum] | several | - | CRAT | -
(reversible) | L-carnitine [endoplasmic reticulum] + tetradecenoylcarnitine(9) [cytosol] → L-carnitine [cytosol] + tetradecenoylcarnitine(9) [endoplasmic reticulum] | several | - | SLC22A5 | -
HMR_2813 | heptadecenoylcarnitine(7) [endoplasmic reticulum] + L-carnitine [cytosol] → heptadecenoylcarnitine(7) [cytosol] + L-carnitine [endoplasmic reticulum] | several | - | SLC22A5 | -
(reversible) | heptadecenoylcarnitine(7) [cytosol] + L-carnitine [endoplasmic reticulum] → heptadecenoylcarnitine(7) [endoplasmic reticulum] + L-carnitine [cytosol] | several | - | SLC22A5 | -
(reversible) (No1) | CoA [endoplasmic reticulum] + heptadecenoylcarnitine(7) [endoplasmic reticulum] + 7.215e-06 prot_P43155 [extracellular] → (10Z)-heptadecenoyl-CoA [endoplasmic reticulum] + L-carnitine [endoplasmic reticulum] | several | - | CRAT | -
(No1) | (10Z)-heptadecenoyl-CoA [endoplasmic reticulum] + L-carnitine [endoplasmic reticulum] + 7.215e-06 prot_P43155 [extracellular] → CoA [endoplasmic reticulum] + heptadecenoylcarnitine(7) [endoplasmic reticulum] | several | - | CRAT | -
(reversible) | L-carnitine [endoplasmic reticulum] + pentadecanoylcarnitine [cytosol] → L-carnitine [cytosol] + pentadecanoylcarnitine [endoplasmic reticulum] | several | - | SLC22A5 | -
HMR_2815 | heptadecenoylcarnitine(8) [endoplasmic reticulum] + L-carnitine [cytosol] → heptadecenoylcarnitine(8) [cytosol] + L-carnitine [endoplasmic reticulum] | several | - | SLC22A5 | -
(reversible) | heptadecenoylcarnitine(8) [cytosol] + L-carnitine [endoplasmic reticulum] → heptadecenoylcarnitine(8) [endoplasmic reticulum] + L-carnitine [cytosol] | several | - | SLC22A5 | -
(reversible) (No1) | CoA [endoplasmic reticulum] + heptadecenoylcarnitine(8) [endoplasmic reticulum] + 7.215e-06 prot_P43155 [extracellular] → 9-heptadecenoyl-CoA [endoplasmic reticulum] + L-carnitine [endoplasmic reticulum] | several | - | CRAT | -
(No1) | 9-heptadecenoyl-CoA [endoplasmic reticulum] + L-carnitine [endoplasmic reticulum] + 7.215e-06 prot_P43155 [extracellular] → CoA [endoplasmic reticulum] + heptadecenoylcarnitine(8) [endoplasmic reticulum] | several | - | CRAT | -
(reversible) | L-carnitine [endoplasmic reticulum] + L-palmitoylcarnitine [cytosol] → L-carnitine [cytosol] + L-palmitoylcarnitine [endoplasmic reticulum] | several | - | SLC22A5 | -
HMR 2817 | L-carnitine [cytosol] + stearoylcarnitine [endoplasmic reticulum] → L-carnitine [endoplasmic reticulum] + stearoylcarnitine [cytosol] | several | - | SLC22A5 | -
(reversible) | L-carnitine [endoplasmic reticulum] + palmitoleoyl-carnitine [cytosol] → L-carnitine [cytosol] + palmitoleoyl-carnitine [endoplasmic reticulum] | several | - | SLC22A5 | -
HMR 2821 | L-carnitine [cytosol] + octadecenoylcarnitine(5) [endoplasmic reticulum] → L-carnitine [endoplasmic reticulum] + octadecenoylcarnitine(5) [cytosol] | several | - | SLC22A5 | -
(reversible) | L-carnitine [endoplasmic reticulum] + stearoylcarnitine [cytosol] → L-carnitine [cytosol] + stearoylcarnitine [endoplasmic reticulum] | several | - | SLC22A5 | -
HMR_2823 | L-carnitine [cytosol] + octadecenoylcarnitine(7) [endoplasmic reticulum] → L-carnitine [endoplasmic reticulum] + octadecenoylcarnitine(7) [cytosol] | several | - | SLC22A5 | -
(reversible) | L-carnitine [endoplasmic reticulum] + octadecenoylcarnitine(5) [cytosol] → L-carnitine [cytosol] + octadecenoylcarnitine(5) [endoplasmic reticulum] | several | - | SLC22A5 | -
HMR_2831 | L-carnitine [cytosol] + octadecenoylcarnitine(11) [endoplasmic reticulum] → L-carnitine [endoplasmic reticulum] + octadecenoylcarnitine(11) [cytosol] | several | - | SLC22A5 | -
(reversible) | L-carnitine [endoplasmic reticulum] + octadecenoylcarnitine(7) [cytosol] → L-carnitine [cytosol] + octadecenoylcarnitine(7) [endoplasmic reticulum] | several | - | SLC22A5 | -
HMR_2835 | L-carnitine [cytosol] + nonadecanoylcarnitine [endoplasmic reticulum] → L-carnitine [endoplasmic reticulum] + nonadecanoylcarnitine [cytosol] | several | - | SLC22A5 | -
(reversible) | L-carnitine [endoplasmic reticulum] + octadecenoylcarnitine(11) [cytosol] → L-carnitine [cytosol] + octadecenoylcarnitine(11) [endoplasmic reticulum] | several | - | SLC22A5 | -
HMR_2837 | eicosanoylcarnitine [endoplasmic reticulum] + L-carnitine [cytosol] → eicosanoylcarnitine [cytosol] + L-carnitine [endoplasmic reticulum] | several | - | SLC22A5 | -
(reversible) | eicosanoylcarnitine [cytosol] + L-carnitine [endoplasmic reticulum] → eicosanoylcarnitine [endoplasmic reticulum] + L-carnitine [cytosol] | several | - | SLC22A5 | -
(No1) | CoA [endoplasmic reticulum] + eicosanoylcarnitine [endoplasmic reticulum] + 7.215e-06 prot_P43155 [extracellular] → eicosanoyl-CoA [endoplasmic reticulum] + L-carnitine [endoplasmic reticulum] | several | - | CRAT | -
(reversible) (No1) | eicosanoyl-CoA [endoplasmic reticulum] + L-carnitine [endoplasmic reticulum] + 7.215e-06 prot_P43155 [extracellular] → CoA [endoplasmic reticulum] + eicosanoylcarnitine [endoplasmic reticulum] | several | - | CRAT | -
(reversible) | L-carnitine [endoplasmic reticulum] + nonadecanoylcarnitine [cytosol] → L-carnitine [cytosol] + nonadecanoylcarnitine [endoplasmic reticulum] | several | - | SLC22A5 | -
HMR_2839 | eicosenoylcarnitine(9) [endoplasmic reticulum] + L-carnitine [cytosol] → eicosenoylcarnitine(9) [cytosol] + L-carnitine [endoplasmic reticulum] | several | - | SLC22A5 | -
(reversible) | eicosenoylcarnitine(9) [cytosol] + L-carnitine [endoplasmic reticulum] → eicosenoylcarnitine(9) [endoplasmic reticulum] + L-carnitine [cytosol] | several | - | SLC22A5 | -
(reversible) (No1) | CoA [endoplasmic reticulum] + eicosenoylcarnitine(9) [endoplasmic reticulum] + 7.215e-06 prot_P43155 [extracellular] → (11Z)-eicosenoyl-CoA [endoplasmic reticulum] + L-carnitine [endoplasmic reticulum] | several | - | CRAT | -
(No1) | (11Z)-eicosenoyl-CoA [endoplasmic reticulum] + L-carnitine [endoplasmic reticulum] + 7.215e-06 prot_P43155 [extracellular] → CoA [endoplasmic reticulum] + eicosenoylcarnitine(9) [endoplasmic reticulum] | several | - | CRAT | -
(reversible) | eicosenoylcarnitine(11) [cytosol] + L-carnitine [endoplasmic reticulum] → eicosenoylcarnitine(11) [endoplasmic reticulum] + L-carnitine [cytosol] | several | - | SLC22A5 | -
HMR_2841 | eicosenoylcarnitine(11) [endoplasmic reticulum] + L-carnitine [cytosol] → eicosenoylcarnitine(11) [cytosol] + L-carnitine [endoplasmic reticulum] | several | - | SLC22A5 | -
(reversible) | eicosenoylcarnitine(7) [cytosol] + L-carnitine [endoplasmic reticulum] → eicosenoylcarnitine(7) [endoplasmic reticulum] + L-carnitine [cytosol] | several | - | SLC22A5 | -
HMR_2843 | eicosenoylcarnitine(7) [endoplasmic reticulum] + L-carnitine [cytosol] → eicosenoylcarnitine(7) [cytosol] + L-carnitine [endoplasmic reticulum] | several | - | SLC22A5 | -
(reversible) | heneicosanoylcarnitine [cytosol] + L-carnitine [endoplasmic reticulum] → heneicosanoylcarnitine [endoplasmic reticulum] + L-carnitine [cytosol] | several | - | SLC22A5 | -
HMR_2849 | heneicosanoylcarnitine [endoplasmic reticulum] + L-carnitine [cytosol] → heneicosanoylcarnitine [cytosol] + L-carnitine [endoplasmic reticulum] | several | - | SLC22A5 | -
(reversible) | docosanoylcarnitine [cytosol] + L-carnitine [endoplasmic reticulum] → docosanoylcarnitine [endoplasmic reticulum] + L-carnitine [cytosol] | several | - | SLC22A5 | -
HMR 2851 | docosanoylcarnitine [endoplasmic reticulum] + L-carnitine [cytosol] → docosanoylcarnitine [cytosol] + L-carnitine [endoplasmic reticulum] | several | - | SLC22A5 | -
(reversible) | docosenoylcarnitine [cytosol] + L-carnitine [endoplasmic reticulum] → docosenoylcarnitine [endoplasmic reticulum] + L-carnitine [cytosol] | several | - | SLC22A5 | -
HMR_2853 | docosenoylcarnitine [endoplasmic reticulum] + L-carnitine [cytosol] → docosenoylcarnitine [cytosol] + L-carnitine [endoplasmic reticulum] | several | - | SLC22A5 | -
(reversible) | docosenoylcarnitine(11) [cytosol] + L-carnitine [endoplasmic reticulum] → docosenoylcarnitine(11) [endoplasmic reticulum] + L-carnitine [cytosol] | several | - | SLC22A5 | -
HMR_2855 | docosenoylcarnitine(11) [endoplasmic reticulum] + L-carnitine [cytosol] → docosenoylcarnitine(11) [cytosol] + L-carnitine [endoplasmic reticulum] | several | - | SLC22A5 | -
(reversible) | L-carnitine [endoplasmic reticulum] + octadecatrienoylcarnitine [cytosol] → L-carnitine [cytosol] + octadecatrienoylcarnitine [endoplasmic reticulum] | several | - | SLC22A5 | -
HMR 2857 | L-carnitine [cytosol] + octadecatrienoylcarnitine [endoplasmic reticulum] → L-carnitine [endoplasmic reticulum] + octadecatrienoylcarnitine [cytosol] | several | - | SLC22A5 | -
(reversible) | docosahexaenoylcarnitine [cytosol] + L-carnitine [endoplasmic reticulum] → docosahexaenoylcarnitine [endoplasmic reticulum] + L-carnitine [cytosol] | several | - | SLC22A5 | -
HMR_2869 | docosahexaenoylcarnitine [endoplasmic reticulum] + L-carnitine [cytosol] → docosahexaenoylcarnitine [cytosol] + L-carnitine [endoplasmic reticulum] | several | - | SLC22A5 | -
(reversible) | L-carnitine [endoplasmic reticulum] + linoleic-carnitine [cytosol] → L-carnitine [cytosol] + linoleic-carnitine [endoplasmic reticulum] | several | - | SLC22A5 | -
HMR_2880 | L-carnitine [cytosol] + linoleic-carnitine [endoplasmic reticulum] → L-carnitine [endoplasmic reticulum] + linoleic-carnitine [cytosol] | several | - | SLC22A5 | -
(reversible) | gamma-linolenoylcarnitine [cytosol] + L-carnitine [endoplasmic reticulum] → gamma-linolenoylcarnitine [endoplasmic reticulum] + L-carnitine [cytosol] | several | - | SLC22A5 | -
HMR 2884 | gamma-linolenoylcarnitine [endoplasmic reticulum] + L-carnitine [cytosol] → gamma-linolenoylcarnitine [cytosol] + L-carnitine [endoplasmic reticulum] | several | - | SLC22A5 | -
(reversible) | eicosatrienoylcarnitine [cytosol] + L-carnitine [endoplasmic reticulum] → eicosatrienoylcarnitine [endoplasmic reticulum] + L-carnitine [cytosol] | several | - | SLC22A5 | -
HMR 2888 | eicosatrienoylcarnitine [endoplasmic reticulum] + L-carnitine [cytosol] → eicosatrienoylcarnitine [cytosol] + L-carnitine [endoplasmic reticulum] | several | - | SLC22A5 | -
(reversible) | arachidonyl-carnitine [cytosol] + L-carnitine [endoplasmic reticulum] → arachidonyl-carnitine [endoplasmic reticulum] + L-carnitine [cytosol] | several | - | SLC22A5 | -
HMR_2892 | arachidonyl-carnitine [endoplasmic reticulum] + L-carnitine [cytosol] → arachidonyl-carnitine [cytosol] + L-carnitine [endoplasmic reticulum] | several | - | SLC22A5 | -
(reversible) | L-carnitine [endoplasmic reticulum] + ocosatetraenoylcarnitine [cytosol] → L-carnitine [cytosol] + ocosatetraenoylcarnitine [endoplasmic reticulum] | several | - | SLC22A5 | -
HMR_2896 | L-carnitine [cytosol] + ocosatetraenoylcarnitine [endoplasmic reticulum] → L-carnitine [endoplasmic reticulum] + ocosatetraenoylcarnitine [cytosol] | several | - | SLC22A5 | -
(reversible) | eicosadienoylcarnitine [cytosol] + L-carnitine [endoplasmic reticulum] → eicosadienoylcarnitine [endoplasmic reticulum] + L-carnitine [cytosol] | several | - | SLC22A5 | -
HMR_2900 | eicosadienoylcarnitine [endoplasmic reticulum] + L-carnitine [cytosol] → eicosadienoylcarnitine [cytosol] + L-carnitine [endoplasmic reticulum] | several | - | SLC22A5 | -
(reversible) | L-carnitine [endoplasmic reticulum] + tricosanoylcarnitine [cytosol] → L-carnitine [cytosol] + tricosanoylcarnitine [endoplasmic reticulum] | several | - | SLC22A5 | -
HMR_2907 | L-carnitine [cytosol] + tricosanoylcarnitine [endoplasmic reticulum] → L-carnitine [endoplasmic reticulum] + tricosanoylcarnitine [cytosol] | several | - | SLC22A5 | -
(reversible) | L-carnitine [endoplasmic reticulum] + tetracosanoylcarnitine [cytosol] → L-carnitine [cytosol] + tetracosanoylcarnitine [endoplasmic reticulum] | several | - | SLC22A5 | -
HMR_2910 | L-carnitine [cytosol] + tetracosanoylcarnitine [endoplasmic reticulum] → L-carnitine [endoplasmic reticulum] + tetracosanoylcarnitine [cytosol] | several | - | SLC22A5 | -
(reversible) | hexacosanoylcarnitine [cytosol] + L-carnitine [endoplasmic reticulum] → hexacosanoylcarnitine [endoplasmic reticulum] + L-carnitine [cytosol] | several | - | SLC22A5 | -
HMR_2916 | hexacosanoylcarnitine [endoplasmic reticulum] + L-carnitine [cytosol] → hexacosanoylcarnitine [cytosol] + L-carnitine [endoplasmic reticulum] | several | - | SLC22A5 | -
(arm) | CoA + hexacosanoylcarnitine → pmet_HMR_2915 | cytosol | - | CPT1A or CPT1B | -
(No1) | 0.0057438 prot_P50416 [extracellular] + pmet_HMR_2915 [cytosol] → hexacosanoyl-CoA [cytosol] + L-carnitine [cytosol] | several | - | CPT1A | -